Path2Models BMID000000140485: Tryptophan metabolism
Organism: Atopobium parvulum (strain ATCC 33793 / DSM 20469 / JCM 10300 / VPI 0546)
2 reactions and 1 gene.
The model assigns no subsystems; reactions are grouped by the KEGG pathway of their KEGG reaction, so a group may be only a fragment of its pathway. Arrows are two-way because the pipeline did not curate directions.

reaction | equation | compartment | EC | gene rule | PMID
(S)-3-Hydroxybutanoyl-CoA:NAD+ oxidoreductase | H(+) + NADH(2-) + acetoacetyl-CoA(4-) <=> (S)-3-hydroxybutanoyl-CoA(4-) + NAD(+) | intracellular | 1.1.1.157, 1.1.1.211, 1.1.1.35 | APAR_RS00925 | -
(S)-3-Hydroxybutanoyl-CoA hydro-lyase | H2O + crotonoyl-CoA(4-) <=> (S)-3-hydroxybutanoyl-CoA(4-) | intracellular | 4.2.1.-, 4.2.1.116, 4.2.1.17, 4.2.1.55 | - | -